# Phenylalanine, tyrosine and tryptophan biosynthesis - Synechococcus sp. CBW1002
KEGG pathway synz00400
Organism: Synechococcus sp. CBW1002 (Prokaryotes > Bacteria > Cyanobacteriota > Synechococcus)
Derived from the reference map by orthology, which does not show that the pathway is active here.
Only part of this genome's gene assignments is listed here.
Class: Metabolism > Amino acid metabolism

Phenylalanine biosynthesis, chorismate => phenylpyruvate => phenylalanine (module M00024, partly present)
1) Chorismate <=> Prephenate (R01715, EC 5.4.99.5). Catalysed by chorismate mutase: aroH (H8F24_10215).
2) Prephenate => Phenylpyruvate. Prephenate <=> Phenylpyruvate + H2O + CO2 (R01373, EC 4.2.1.51). Catalysed by prephenate dehydratase: pheA (H8F24_08080).
3) Phenylpyruvate <=> L-Phenylalanine. Reaction R00694.

Further reactions
- 3-Dehydroquinate <=> 3-Dehydroshikimate. 3-Dehydroquinate <=> 3-Dehydroshikimate + H2O (R03084, EC 4.2.1.10). Catalysed by 3-dehydroquinate dehydratase II: aroQ (H8F24_13190).
- Shikimate 3-phosphate <=> 5-O-(1-Carboxyvinyl)-3-phosphoshikimate. Phosphoenolpyruvate + Shikimate 3-phosphate <=> Orthophosphate + 5-O-(1-Carboxyvinyl)-3-phosphoshikimate (R03460, EC 2.5.1.19). Catalysed by 3-phosphoshikimate 1-carboxyvinyltransferase: aroA (H8F24_15095).
- 5-O-(1-Carboxyvinyl)-3-phosphoshikimate => Chorismate. 5-O-(1-Carboxyvinyl)-3-phosphoshikimate <=> Chorismate + Orthophosphate (R01714, EC 4.2.3.5). Catalysed by chorismate synthase: aroC (H8F24_07965).
- 1-(2-Carboxyphenylamino)-1-deoxy-D-ribulose 5-phosphate <=> Indoleglycerol phosphate. 1-(2-Carboxyphenylamino)-1-deoxy-D-ribulose 5-phosphate <=> Indoleglycerol phosphate + CO2 + H2O (R03508, EC 4.1.1.48). Catalysed by indole-3-glycerol phosphate synthase: trpC (H8F24_10120).
- L-Arogenate => L-Phenylalanine. L-Arogenate <=> L-Phenylalanine + H2O + CO2 (R00691, EC 4.2.1.51). Catalysed by prephenate dehydratase: pheA.
